One subsystem of AGORA2 Escherichia coli P0302293 2, a genome-scale metabolic model of Escherichia coli P0302293 2, version 2.01: 33 reactions and 41 genes.

1. 6-phospho-beta-glucosidase, EC 3.2.1.86
   H2O + Salicin 6-phosphate -> 2-(Hydroxymethyl)phenol + D-Glucose 6-phosphate  (cytosol)
   Genes: ECP03022932_RS09075 or ECP03022932_RS15575 or ECP03022932_RS04350

2. alpha-D-Glucose 6-phosphate ketol-isomerase, EC 5.3.1.9
   D-Glucose 6-phosphate <-> beta-D-glucose 6-phosphate  (cytosol)
   Genes: ECP03022932_RS02770

3. beta-D-Glucose 6-phosphate ketol-isomerase, EC 5.3.1.9
   beta-D-glucose 6-phosphate <-> D-Fructose 6-phosphate  (cytosol)
   Genes: ECP03022932_RS02770

4. Phosphofructokinase, EC 2.7.1.11
   ATP + D-Fructose 6-phosphate -> ADP + D-Fructose 1,6-bisphosphate + H+  (cytosol)
   Genes: 1116073.3.1952_23.peg or 1116073.3.4402_22.peg

5. Fructose-Bisphosphate Aldolase, EC 4.1.2.13
   D-Fructose 1,6-bisphosphate <-> Dihydroxyacetone phosphate + Glyceraldehyde 3-phosphate  (cytosol)
   Genes: 1116073.3.2384_4.peg or 1116073.3.3205_5.peg

6. Triose-Phosphate Isomerase, EC 5.3.1.1
   Dihydroxyacetone phosphate <-> Glyceraldehyde 3-phosphate  (cytosol)
   Genes: 1116073.3.4405_45.peg

7. Glyceraldehyde-3-Phosphate Dehydrogenase, EC 1.2.1.12, 1.2.1.59
   Glyceraldehyde 3-phosphate + NAD+ + phosphate <-> 3-Phospho-D-glyceroyl phosphate + H+ + NADH  (cytosol)
   Genes: 1116073.3.1588_11.peg

8. Acylphosphatase, EC 3.6.1.7
   3-Phospho-D-glyceroyl phosphate + H2O -> 3-Phospho-D-glycerate + H+ + phosphate  (cytosol)
   Genes: ECP03022932_RS18840

9. Phosphoglycerate Kinase, EC 2.7.2.3
   3-Phospho-D-glycerate + ATP <-> 3-Phospho-D-glyceroyl phosphate + ADP  (cytosol)
   Genes: 1116073.3.3206_30.peg

10. Phosphoglycerate Mutase, EC 5.4.2.1, 5.4.2.11, 5.4.2.12
   D-Glycerate 2-phosphate <-> 3-Phospho-D-glycerate  (cytosol)
   Genes: 1116073.3.4995_33.peg or 1116073.3.772_33.peg

11. Fructose-Bisphosphatase, EC 3.1.3.11
   D-Fructose 1,6-bisphosphate + H2O -> D-Fructose 6-phosphate + phosphate  (cytosol)
   Genes: 1116073.3.3215_10.peg or 1116073.3.4411_10.peg or 1116073.3.4728_8.peg

12. Glucose-6-Phosphate Isomerase, EC 5.3.1.9
   D-Glucose 6-phosphate <-> D-Fructose 6-phosphate  (cytosol)
   Genes: 1116073.3.4511_27.peg

13. phosphoglucomutase, EC 5.4.2.2
   beta D-Glucose 1-phosphate <-> beta-D-glucose 6-phosphate  (cytosol)
   Genes: ECP03022932_RS17025

14. Phosphoglucomutase, EC 5.4.2.2, 5.4.2.5, 5.4.2.8
   D-Glucose 1-phosphate <-> D-Glucose 6-phosphate  (cytosol)
   Genes: ECP03022932_RS20475

15. Salicin 6 phosphate glucohydrolase, EC 3.2.1.86
   H2O + Salicin 6-phosphate -> 2-(Hydroxymethyl)phenol + beta-D-glucose 6-phosphate  (cytosol)
   Genes: ECP03022932_RS09965 or (ECP03022932_RS15575 or ECP03022932_RS04350 or ECP03022932_RS09075)

16. Arbutin 6-phosphate glucohydrolase, EC 3.2.1.86
   Arbutin 6-phosphate + H2O -> D-Glucose 6-phosphate + Hydroquinone  (cytosol)
   Genes: ECP03022932_RS15575 or ECP03022932_RS04350 or ECP03022932_RS09075

17. Arbutin 6-phosphate glucohydrolase, EC 3.2.1.86
   Arbutin 6-phosphate + H2O -> beta-D-glucose 6-phosphate + Hydroquinone  (cytosol)
   Genes: ECP03022932_RS09965 or (ECP03022932_RS09075 or ECP03022932_RS04350 or ECP03022932_RS15575)

18. Acetyl Coenzyme A Synthetase, EC 6.2.1.1
   Acetate + ATP + CoA -> Acetyl-CoA + AMP + Diphosphate  (cytosol)
   Genes: ECP03022932_RS02550

19. pyruvate dehydrogenase (dihydrolipoamide) reversible, EC 2.3.1.12
   S-Acetyldihydrolipoamide + CoA <-> Acetyl-CoA + dihydrolipoamide  (cytosol)
   Genes: ECP03022932_RS23340

20. pyruvate dehydrogenase (dihydrolipoamide dehydrogenase), EC 1.8.1.4
   dihydrolipoamide + NAD+ -> H+ + lipoamide + NADH  (cytosol)
   Genes: ECP03022932_RS23335 or ECP03022932_RS23335 or ECP03022932_RS22245

21. alcohol dehydrogenase (ethanol), EC 1.1.1.1, 1.1.1.71
   Ethanol + NAD+ <-> Acetaldehyde + H+ + NADH  (cytosol)
   Genes: ECP03022932_RS17405 or ECP03022932_RS01580 or ECP03022932_RS16150 or ECP03022932_RS22100 or ECP03022932_RS05050

22. 6-phospho-beta-glucosidase, EC 3.2.1.86
   6-Phospho-beta-D-glucosyl-(1,4)-D-glucose + H2O -> D-Glucose 6-phosphate + D-glucose  (cytosol)
   Genes: ECP03022932_RS04350 or ECP03022932_RS15575 or ECP03022932_RS09075

23. aldose 1-epimerase (glucose), reversible, EC 5.1.3.3
   beta D-glucose <-> D-glucose  (cytosol)
   Genes: ECP03022932_RS20160

24. Hexokinase (D-Glucose:ATP), EC 2.7.1.1, 2.7.1.2
   ATP + D-glucose -> ADP + D-Glucose 6-phosphate + H+  (cytosol)
   Genes: ECP03022932_RS11475

25. Enolase, EC 4.2.1.11
   D-Glycerate 2-phosphate <-> H2O + Phosphoenolpyruvate  (cytosol)
   Genes: 1116073.3.3050_3.peg

26. Pyruvate Kinase, EC 2.7.1.40
   ADP + H+ + Phosphoenolpyruvate -> ATP + Pyruvate  (cytosol)
   Genes: 1116073.3.1903_36.peg or 1116073.3.2088_36.peg

27. L-Lactate Dehydrogenase, EC 1.1.1.27
   L-lactate + NAD+ <-> H+ + NADH + Pyruvate  (cytosol)
   Genes: ECP03022932_RS04950

28. phosphoenolpyruvate synthase, EC 2.7.9.2
   ATP + H2O + Pyruvate -> AMP + 2 H+ + Phosphoenolpyruvate + phosphate  (cytosol)
   Genes: ECP03022932_RS14880

29. fructose-1-phosphate kinase, EC 2.7.1.56
   ATP + D-Fructose 1-phosphate -> ADP + D-Fructose 1,6-bisphosphate + H+  (cytosol)
   Genes: ECP03022932_RS12435 and unknown gene

30. Glucose-1-phosphatase, irreversible
   D-Glucose 1-phosphate + H2O -> D-glucose + phosphate  (cytosol)
   Genes: ECP03022932_RS18670

31. glucose-1-phosphate adenylyltransferase, EC 2.7.7.27
   ATP + D-Glucose 1-phosphate + H+ -> ADP alpha-D-glucoside(2-) + Diphosphate  (cytosol)
   Genes: unknown gene and ECP03022932_RS05990

32. ATPD-glucose 6-phosphotransferase, EC 2.7.1.1
   ATP + beta D-glucose -> ADP + beta-D-glucose 6-phosphate + H+  (cytosol)
   Genes: ECP03022932_RS11475

33. Phosphofructokinase, EC 2.7.1.11
   ATP + D-Tagatose 6-phosphate -> ADP + H+ + D-Tagatose 1,6-biphosphate  (cytosol)
   Genes: (unknown gene and ECP03022932_RS12435) or ECP03022932_RS03320

Subsystem: Glycolysis/gluconeogenesis